A KEGG organism pathway
Organism: Burkholderia multivorans ATCC 17616 (JGI) (Prokaryotes > Bacteria > Betaproteobacteria > Burkholderia)
Derived from the reference map by orthology, which does not show that the pathway is active here.

Reactions
* 2-Chloromaleylacetate => 2-Maleylacetate. 2-Chloromaleylacetate + NADH <=> 2-Maleylacetate + NAD+ + Cl- (R05355, EC 1.3.1.32). Catalysed by maleylacetate reductase: Bmul_6071, Bmul_6061.
* Benzene-1,2,4-triol => 2-Maleylacetate. Benzene-1,2,4-triol + Oxygen <=> 2-Maleylacetate (R03891, EC 1.13.11.37). Catalysed by hydroxyquinol 1,2-dioxygenase: Bmul_6070.
* 2,5-Dichloro-carboxymethylenebut-2-en-4-olide => 2,5-Dichloro-4-oxohex-2-enedioate. 2,5-Dichloro-carboxymethylenebut-2-en-4-olide + H2O <=> 2,5-Dichloro-4-oxohex-2-enedioate (R06835, EC 3.1.1.45). Catalysed by carboxymethylenebutenolidase: Bmul_4825, Bmul_0184, Bmul_5328.
* 2,5-Dichloro-4-oxohex-2-enedioate => 2-Chloro-3-oxoadipate. 2,5-Dichloro-4-oxohex-2-enedioate + 2 NADH + 2 H+ <=> 2-Chloro-3-oxoadipate + Hydrochloric acid + 2 NAD+ (R06848, EC 1.3.1.32). Catalysed by maleylacetate reductase: Bmul_6071, Bmul_6061.
* Chloroacetic acid => Glycolate. Chloroacetic acid + H2O <=> Glycolate + Hydrochloric acid (R05287, EC 3.8.1.2, 3.8.1.3). Catalysed by 2-haloacid dehalogenase: Bmul_1226, Bmul_4539, Bmul_2882; haloacetate dehalogenase: Bmul_2960.
* cis-2-Chloro-4-carboxymethylenebut-2-en-1,4-olide => 2-Chloromaleylacetate. cis-2-Chloro-4-carboxymethylenebut-2-en-1,4-olide + H2O <=> 2-Chloromaleylacetate (R05511, EC 3.1.1.45). Catalysed by carboxymethylenebutenolidase: Bmul_4825, Bmul_0184, Bmul_5328.
* trans-4-Carboxymethylenebut-2-en-4-olide => 2-Maleylacetate. trans-4-Carboxymethylenebut-2-en-4-olide + H2O <=> 2-Maleylacetate (R06838, EC 3.1.1.45). Catalysed by carboxymethylenebutenolidase: Bmul_4825, Bmul_0184, Bmul_5328.
* 2,4-Dichlorophenol => 3,5-Dichlorocatechol. 2,4-Dichlorophenol + Oxygen + NADPH + H+ <=> 3,5-Dichlorocatechol + NADP+ + H2O (R03997, EC 1.14.13.20). Catalysed by 2,4-dichlorophenol 6-monooxygenase: Bmul_2460.
* 4-Chlorophenol => 4-Chlorocatechol. 4-Chlorophenol + Oxygen + NADPH + H+ <=> 4-Chlorocatechol + NADP+ + H2O (R05441, EC 1.14.13.20). Catalysed by 2,4-dichlorophenol 6-monooxygenase: Bmul_2460.
* 4-Chlorocatechol => 3-Chloro-cis,cis-muconate. 4-Chlorocatechol + Oxygen <=> 3-Chloro-cis,cis-muconate (R04258, EC 1.13.11.1). Catalysed by catechol 1,2-dioxygenase: Bmul_3237, Bmul_4961.
* cis-4-Carboxymethylenebut-2-en-4-olide => 2-Maleylacetate. cis-4-Carboxymethylenebut-2-en-4-olide + H2O <=> 2-Maleylacetate (R03893, EC 3.1.1.45). Catalysed by carboxymethylenebutenolidase: Bmul_4825, Bmul_0184, Bmul_5328.
* 3-Chloro-cis,cis-muconate => Protoanemonin. 3-Chloro-cis,cis-muconate <=> Protoanemonin + Hydrochloric acid + CO2 (R05390, EC 5.5.1.1). Catalysed by muconate cycloisomerase: Bmul_3235, Bmul_4960.
* Protoanemonin => cis-Acetylacrylate. Protoanemonin + H2O <=> cis-Acetylacrylate (R05510, EC 3.1.1.45). Catalysed by carboxymethylenebutenolidase: Bmul_4825, Bmul_0184, Bmul_5328.
* Tetrachlorocatechol => Tetrachloro-cis,cis-muconate. Tetrachlorocatechol + Oxygen <=> Tetrachloro-cis,cis-muconate (R09134, EC 1.13.11.1). Catalysed by catechol 1,2-dioxygenase: Bmul_3237, Bmul_4961.
* 2,3,5-Trichlorodienelactone => 2,3,5-Trichloromaleylacetate. 2,3,5-Trichlorodienelactone + H2O <=> 2,3,5-Trichloromaleylacetate (R09136, EC 3.1.1.45). Catalysed by carboxymethylenebutenolidase: Bmul_4825, Bmul_0184, Bmul_5328.
* 2,3,5-Trichloromaleylacetate => 2,4-Dichloro-3-oxoadipate. 2,3,5-Trichloromaleylacetate + 2 NADH + 2 H+ <=> 2,4-Dichloro-3-oxoadipate + 2 NAD+ + Hydrochloric acid (R09137, EC 1.3.1.32). Catalysed by maleylacetate reductase: Bmul_6071, Bmul_6061.
* 2,3,5-Trichloromaleylacetate => 2,4-Dichloro-3-oxoadipate. 2,3,5-Trichloromaleylacetate + 2 NADPH + 2 H+ <=> 2,4-Dichloro-3-oxoadipate + 2 NADP+ + Hydrochloric acid (R09138, EC 1.3.1.32). Catalysed by maleylacetate reductase: Bmul_6071, Bmul_6061.

Name of this pathway: Chlorocyclohexane and chlorobenzene degradation - Burkholderia multivorans ATCC 17616 (JGI)
KEGG pathway bmu00361
Class: Metabolism > Xenobiotics biodegradation and metabolism
